AGORA2 Cronobacter sakazakii 2151: Glyoxylate and dicarboxylate metabolism
Organism: Cronobacter sakazakii 2151
11 reactions and 22 genes.

1. 2-Hydroxy-3-oxoadipate glyoxylate-lyase (carboxylating) (2H3OGL)
   2-Hydroxy-3-oxoadipate + CO2 <=> 2-Oxoglutarate + glyoxylate + H+  (cytosol)
   Genes: WP_004388267.1 or UOI_RS0115460

2. Glyoxylate Oxidase (GLXO1)
   glyoxylate + H2O + NAD+ => 2 H+ + NADH + oxalate(2-)  (cytosol)
   Genes: UOI_RS0112555 or gapA or WP_007850080.1 or WP_004388359.1

3. Glyoxylate synthase, reversible (GLXS), EC 2.3.3.9
   CoA + H+ + L-malate <=> Acetyl-CoA + glyoxylate + H2O  (cytosol)
   Genes: 1159489.3.92_44.peg

4. Formate Dehydrogenase (FDH), EC 1.2.1.2
   Formate + NAD+ => CO2 + NADH  (cytosol)
   Genes: UOI_RS0109565 or UOI_RS0106795 or (UOI_RS0103045 or UOI_RS0103040) or UOI_RS0103030 or UOI_RS0103035 or UOI_RS0103050

5. Glycolaldehyde Dehydrogenase (GCALDD), EC 1.2.1.21
   glycolaldehyde + H2O + NAD+ => glycolate + 2 H+ + NADH  (cytosol)
   Genes: UOI_RS0112435

6. Glycoaldehyde:CO2 ligase (GCALDL), EC 4.1.1.40
   CO2 + glycolaldehyde => H+ + 3-hydroxypyruvate  (cytosol)
   Genes: WP_004385916.1

7. lacaldehyde reductase (S-propane-1,2-diol forming) (LCARS), EC 1.1.1.77
   H+ + (S)-lactaldehyde + NADH <=> (S)-propane-1,2-diol + NAD+  (cytosol)
   Genes: fucO or fucO

8. Phosphoglycolate Phosphatase (PGLYCP), EC 3.1.3.18
   2-phosphonatoglycolate(3-) + H2O => glycolate + phosphate  (cytosol)
   Genes: WP_004386578.1 or UOI_RS0100935

9. tartronate semialdehyde reductase irreversible (TRSAR)
   2-Hydroxy-3-oxopropanoate + H+ + NADH => D-glycerate + NAD+  (cytosol)
   Genes: UOI_RS0111650 or UOI_RS0111650

10. Glycerate Kinase (GLYCK2), EC 2.7.1.165, 2.7.1.31
   ATP + D-glycerate => D-Glycerate 2-phosphate + ADP + H+  (cytosol)
   Genes: WP_004386090.1 or UOI_RS0111270

11. tartronate semialdehyde reductase, NADP (TRSARry), EC 1.1.1.60
   2-Hydroxy-3-oxopropanoate + H+ + NADPH <=> D-glycerate + NADP+  (cytosol)
   Genes: UOI_RS0111650 or UOI_RS0111650

Genes: WP_004388267.1, UOI_RS0115460, UOI_RS0109565, UOI_RS0106795, UOI_RS0103045, UOI_RS0103040, UOI_RS0103030, UOI_RS0103035, UOI_RS0103050, UOI_RS0112435, WP_004385916.1, UOI_RS0112555, gapA, WP_007850080.1, WP_004388359.1, 1159489.3.92_44.peg, WP_004386090.1, UOI_RS0111270, fucO, WP_004386578.1, UOI_RS0100935, UOI_RS0111650